# Biosynthesis of cofactors - Agrilutibacter solisilvae
KEGG pathway lsf01240
Organism: Agrilutibacter solisilvae (Prokaryotes > Bacteria > other Gammaproteobacteria > Agrilutibacter)
Projected from a reference pathway through KEGG orthologs, so not all of it need apply to this organism.
Only part of this genome's gene assignments is listed here.
Class: Pathway map

Biotin biosynthesis, pimeloyl-ACP/CoA => biotin (module M00123, complete in this genome):
(1) Pimeloyl-[acyl-carrier protein] => 8-Amino-7-oxononanoate. Pimeloyl-[acyl-carrier protein] + L-Alanine <=> 8-Amino-7-oxononanoate + Acyl-carrier protein + CO2 (R10124, EC 2.3.1.47). Catalysed by 8-amino-7-oxononanoate synthase: bioF (I8J32_004870).
(2) New starting compound: Pimeloyl-CoA => 8-Amino-7-oxononanoate. Pimeloyl-CoA + L-Alanine <=> 8-Amino-7-oxononanoate + CoA + CO2 (R03210, EC 2.3.1.47). Catalysed by 8-amino-7-oxononanoate synthase: bioF.
(3) 8-Amino-7-oxononanoate => 7,8-Diaminononanoate. Reaction R03231.
(4) 7,8-Diaminononanoate => Dethiobiotin. ATP + 7,8-Diaminononanoate + CO2 <=> ADP + Orthophosphate + Dethiobiotin (R03182, EC 6.3.3.3). Catalysed by dethiobiotin synthetase: bioD (I8J32_006080).
(5) Dethiobiotin => Biotin. Dethiobiotin + Sulfur donor + 2 S-Adenosyl-L-methionine + 2 e- + 2 H+ <=> Biotin + 2 L-Methionine + 2 5'-Deoxyadenosine (R01078, EC 2.8.1.6). Catalysed by biotin synthase: bioB (I8J32_004865).

Lipoic acid biosynthesis, plants and bacteria, octanoyl-ACP => dihydrolipoyl-E2/H (module M00881, complete in this genome):
(1) Octanoyl-[acp] => [Lipoyl-carrier protein E2]-N6-octanoyl-L-lysine. Octanoyl-[acp] + Lipoyl-carrier protein E2 <=> [Lipoyl-carrier protein E2]-N6-octanoyl-L-lysine + Acyl-carrier protein (R12427, EC 2.3.1.181). Catalysed by lipoyl(octanoyl) transferase: lipB (I8J32_002055).
(2) [Lipoyl-carrier protein E2]-N6-octanoyl-L-lysine => Enzyme N6-(dihydrolipoyl)lysine. [Lipoyl-carrier protein E2]-N6-octanoyl-L-lysine + [Fe-S] cluster scaffold protein carrying a [4Fe-4S]2+ cluster + 2 S-Adenosyl-L-methionine + 2 Reduced [2Fe-2S] ferredoxin + 8 H+ <=> Enzyme N6-(dihydrolipoyl)lysine + [Fe-S] cluster scaffold protein + 2 Hydrogen sulfide + 4 Fe2+ + 2 L-Methionine + 2 5'-Deoxyadenosine + 2 Oxidized [2Fe-2S] ferredoxin (R12423, EC 2.8.1.8). Catalysed by lipoyl synthase: lipA (I8J32_002050).
(3) From the substrate of step 1: Octanoyl-[acp] => [Glycine cleavage system H]-N6-octanoyl-L-lysine. Octanoyl-[acp] + Glycine cleavage system H <=> [Glycine cleavage system H]-N6-octanoyl-L-lysine + Acyl-carrier protein (R12428, EC 2.3.1.181). Catalysed by lipoyl(octanoyl) transferase: lipB.
(4) [Glycine cleavage system H]-N6-octanoyl-L-lysine => Dihydrolipoylprotein. [Glycine cleavage system H]-N6-octanoyl-L-lysine + [Fe-S] cluster scaffold protein carrying a [4Fe-4S]2+ cluster + 2 S-Adenosyl-L-methionine + 2 Reduced [2Fe-2S] ferredoxin + 8 H+ <=> Dihydrolipoylprotein + [Fe-S] cluster scaffold protein + 2 Hydrogen sulfide + 4 Fe2+ + 2 L-Methionine + 2 5'-Deoxyadenosine + 2 Oxidized [2Fe-2S] ferredoxin (R12424, EC 2.8.1.8). Catalysed by lipoyl synthase: lipA.

Heme biosynthesis, plants and bacteria, glutamate => heme (module M00121, partly present):
(1) L-Glutamate => L-Glutamyl-tRNA(Glu). tRNA(Glu) + L-Glutamate + ATP <=> L-Glutamyl-tRNA(Glu) + Diphosphate + AMP (R05578, EC 6.1.1.17). Catalysed by glutamyl-tRNA synthetase: gltX (I8J32_008910).
(2) L-Glutamyl-tRNA(Glu) => (S)-4-Amino-5-oxopentanoate. Reaction R04109.
(3) (S)-4-Amino-5-oxopentanoate => 5-Aminolevulinate. 5-Aminolevulinate <=> (S)-4-Amino-5-oxopentanoate (R02272, EC 5.4.3.8). Catalysed by glutamate-1-semialdehyde 2,1-aminomutase: hemL (I8J32_006605).
(4) 5-Aminolevulinate => Porphobilinogen. 2 5-Aminolevulinate <=> Porphobilinogen + 2 H2O (R00036, EC 4.2.1.24). Catalysed by porphobilinogen synthase: hemB (I8J32_005250).
(5) Porphobilinogen => Hydroxymethylbilane. 4 Porphobilinogen + H2O <=> Hydroxymethylbilane + 4 Ammonia (R00084, EC 2.5.1.61). Catalysed by hydroxymethylbilane synthase: hemC (I8J32_002270).
(6) Hydroxymethylbilane => Uroporphyrinogen III. Reaction R03165.
(7) Uroporphyrinogen III => Coproporphyrinogen III. Reaction R03197.
(8) Coproporphyrinogen III => Protoporphyrinogen IX. Coproporphyrinogen III + Oxygen <=> Protoporphyrinogen IX + 2 CO2 + 2 H2O (R03220, EC 1.3.3.3). Catalysed by coproporphyrinogen III oxidase: hemF (I8J32_005460). Alternatively: Coproporphyrinogen III + 2 S-Adenosyl-L-methionine <=> Protoporphyrinogen IX + 2 CO2 + 2 L-Methionine + 2 5'-Deoxyadenosine (R06895, EC 1.3.98.3). Catalysed by oxygen-independent coproporphyrinogen III oxidase: hemN (I8J32_013080).
(9) Protoporphyrinogen IX => Protoporphyrin. Reaction R03222 or R09489 or R12605.
(10) Protoporphyrin => Heme. Protoporphyrin + Fe2+ <=> Heme + 2 H+ (R00310, EC 4.98.1.1). Catalysed by protoporphyrin/coproporphyrin ferrochelatase: hemH (I8J32_004970).

Siroheme biosynthesis, glutamyl-tRNA => siroheme (module M00846, partly present):
(1) L-Glutamyl-tRNA(Glu) => (S)-4-Amino-5-oxopentanoate. Reaction R04109.
(2) (S)-4-Amino-5-oxopentanoate => 5-Aminolevulinate. Reaction R02272 (hemL), as in step 3 of module M00121.
(3) 5-Aminolevulinate => Porphobilinogen. Reaction R00036 (hemB), as in step 4 of module M00121.
(4) Porphobilinogen => Hydroxymethylbilane. Reaction R00084 (hemC), as in step 5 of module M00121.
(5) Hydroxymethylbilane => Uroporphyrinogen III. Reaction R03165.
(6) Uroporphyrinogen III => Precorrin 2. 2 S-Adenosyl-L-methionine + Uroporphyrinogen III <=> 2 S-Adenosyl-L-homocysteine + Precorrin 2 (R03194, EC 2.1.1.107). Catalysed by uroporphyrin-III C-methyltransferase / precorrin-2 dehydrogenase / sirohydrochlorin ferrochelatase: cobA (I8J32_017330).
(7) Precorrin 2 => Sirohydrochlorin. Precorrin 2 + NAD+ <=> Sirohydrochlorin + NADH + H+ (R03947, EC 1.3.1.76). Catalysed by uroporphyrin-III C-methyltransferase / precorrin-2 dehydrogenase / sirohydrochlorin ferrochelatase: cobA.
(8) Sirohydrochlorin => Siroheme. Siroheme + 2 H+ <=> Fe2+ + Sirohydrochlorin (R02864, EC 4.99.1.4). Catalysed by uroporphyrin-III C-methyltransferase / precorrin-2 dehydrogenase / sirohydrochlorin ferrochelatase: cobA.

Ubiquinone biosynthesis, prokaryotes, chorismate (+ polyprenyl-PP) => ubiquinol (module M00117, partly present):
(1) Chorismate <=> 4-Hydroxybenzoate. Reaction R01302.
(2) 4-Hydroxybenzoate + all-trans-Polyprenyl diphosphate => 4-Hydroxy-3-polyprenylbenzoate. all-trans-Polyprenyl diphosphate + 4-Hydroxybenzoate <=> 4-Hydroxy-3-polyprenylbenzoate + Diphosphate (R05000, EC 2.5.1.39). Catalysed by 4-hydroxybenzoate polyprenyltransferase: ubiA (I8J32_004825).
(3) 4-Hydroxy-3-polyprenylbenzoate => 2-Polyprenylphenol. Reaction R04985.
(4) 2-Polyprenylphenol => 2-Polyprenyl-6-hydroxyphenol. Reaction R08768.
(5) 2-Polyprenyl-6-hydroxyphenol => 2-Polyprenyl-6-methoxyphenol. 2-Polyprenyl-6-hydroxyphenol + S-Adenosyl-L-methionine <=> 2-Polyprenyl-6-methoxyphenol + S-Adenosyl-L-homocysteine (R08769, EC 2.1.1.222). Catalysed by 2-polyprenyl-6-hydroxyphenyl methylase / 3-demethylubiquinone-9 3-methyltransferase: ubiG (I8J32_015215).
(6) 2-Polyprenyl-6-methoxyphenol => 2-Methoxy-6-all-trans-polyprenyl-1,4-benzoquinol. 2-Polyprenyl-6-methoxyphenol + Oxygen <=> 2-Methoxy-6-all-trans-polyprenyl-1,4-benzoquinol + H2O (R12658, EC 1.14.13.-). Catalysed by 2-octaprenyl-6-methoxyphenol hydroxylase: ubiH (I8J32_008055).
(7) 2-Methoxy-6-all-trans-polyprenyl-1,4-benzoquinol => 5-Methoxy-2-methyl-3-(all-trans-polyprenyl)benzene-1,4-diol. S-Adenosyl-L-methionine + 2-Methoxy-6-all-trans-polyprenyl-1,4-benzoquinol <=> S-Adenosyl-L-homocysteine + 5-Methoxy-2-methyl-3-(all-trans-polyprenyl)benzene-1,4-diol (R09737, EC 2.1.1.201). Catalysed by demethylmenaquinone methyltransferase / 2-methoxy-6-polyprenyl-1,4-benzoquinol methylase: ubiE (I8J32_002150).
(8) 5-Methoxy-2-methyl-3-(all-trans-polyprenyl)benzene-1,4-diol => 3-Demethylubiquinol. Reaction R12067.
(9) 3-Demethylubiquinol => Ubiquinol. S-Adenosyl-L-methionine + 3-Demethylubiquinol <=> S-Adenosyl-L-homocysteine + Ubiquinol (R12657, EC 2.1.1.64). Catalysed by 2-polyprenyl-6-hydroxyphenyl methylase / 3-demethylubiquinone-9 3-methyltransferase: ubiG.

Pimeloyl-ACP biosynthesis, BioC-BioH pathway, malonyl-ACP => pimeloyl-ACP (module M00572, partly present):
(1) Malonyl-[acyl-carrier protein] => Malonyl-[acp] methyl ester. Reaction R09543.
(2) Malonyl-[acp] methyl ester => 3-Ketoglutaryl-[acp] methyl ester. Malonyl-[acp] methyl ester + Malonyl-[acyl-carrier protein] <=> 3-Ketoglutaryl-[acp] methyl ester + CO2 + Acyl-carrier protein (R10115, EC 2.3.1.179). Catalysed by 3-oxoacyl-[acyl-carrier-protein] synthase II: fabF (I8J32_016470).
(3) 3-Ketoglutaryl-[acp] methyl ester => 3-Hydroxyglutaryl-[acp] methyl ester. Reaction R10116.
(4) 3-Hydroxyglutaryl-[acp] methyl ester => Enoylglutaryl-[acp] methyl ester. 3-Hydroxyglutaryl-[acp] methyl ester <=> Enoylglutaryl-[acp] methyl ester + H2O (R10117, EC 4.2.1.59). Catalysed by 3-hydroxyacyl-[acyl-carrier-protein] dehydratase: fabZ (I8J32_010595).
(5) Enoylglutaryl-[acp] methyl ester => Glutaryl-[acp] methyl ester. Reaction R10118.
(6) Glutaryl-[acp] methyl ester => 3-Ketopimeloyl-[acp] methyl ester. Glutaryl-[acp] methyl ester + Malonyl-[acyl-carrier protein] <=> 3-Ketopimeloyl-[acp] methyl ester + CO2 + Acyl-carrier protein (R10119, EC 2.3.1.179). Catalysed by 3-oxoacyl-[acyl-carrier-protein] synthase II: fabF.
(7) 3-Ketopimeloyl-[acp] methyl ester => 3-Hydroxypimeloyl-[acp] methyl ester. Reaction R10120.
(8) 3-Hydroxypimeloyl-[acp] methyl ester => Enoylpimeloyl-[acp] methyl ester. 3-Hydroxypimeloyl-[acp] methyl ester <=> Enoylpimeloyl-[acp] methyl ester + H2O (R10121, EC 4.2.1.59). Catalysed by 3-hydroxyacyl-[acyl-carrier-protein] dehydratase: fabZ.
(9) Enoylpimeloyl-[acp] methyl ester => Pimeloyl-[acyl-carrier protein] methyl ester. Reaction R10122.
(10) Pimeloyl-[acyl-carrier protein] methyl ester => Pimeloyl-[acyl-carrier protein]. Pimeloyl-[acyl-carrier protein] methyl ester + H2O <=> Pimeloyl-[acyl-carrier protein] + Methanol (R09725, EC 3.1.1.85). Catalysed by pimeloyl-[acyl-carrier protein] methyl ester esterase: bioH (I8J32_004875).

Pyridoxal phosphate biosynthesis, erythrose-4P => pyridoxal-P (module M00124, partly present):
(1) D-Erythrose 4-phosphate <=> 4-Phospho-D-erythronate. Reaction R01825.
(2) 4-Phospho-D-erythronate <=> 2-Oxo-3-hydroxy-4-phosphobutanoate. Reaction R04210.
(3) 2-Oxo-3-hydroxy-4-phosphobutanoate <=> O-Phospho-4-hydroxy-L-threonine. O-Phospho-4-hydroxy-L-threonine + 2-Oxoglutarate <=> 2-Oxo-3-hydroxy-4-phosphobutanoate + L-Glutamate (R05085, EC 2.6.1.52). Catalysed by phosphoserine aminotransferase: serC (I8J32_013780).
(4) O-Phospho-4-hydroxy-L-threonine => 2-Amino-3-oxo-4-phosphonooxybutyrate. O-Phospho-4-hydroxy-L-threonine + NAD+ <=> 2-Amino-3-oxo-4-phosphonooxybutyrate + NADH + H+ (R05681, EC 1.1.1.262). Catalysed by 4-hydroxythreonine-4-phosphate dehydrogenase: pdxA (I8J32_000375).
(5) 2-Amino-3-oxo-4-phosphonooxybutyrate => 3-Amino-2-oxopropyl phosphate. 2-Amino-3-oxo-4-phosphonooxybutyrate <=> 3-Amino-2-oxopropyl phosphate + CO2 (R07406, EC 1.1.1.262). Catalysed by 4-hydroxythreonine-4-phosphate dehydrogenase: pdxA.
(6) 3-Amino-2-oxopropyl phosphate => Pyridoxine phosphate. Reaction R05838.
(7) Pyridoxine phosphate => Pyridoxal phosphate. Pyridoxine phosphate + Oxygen <=> Hydrogen peroxide + Pyridoxal phosphate (R00278, EC 1.4.3.5). Catalysed by pyridoxamine 5'-phosphate oxidase: pdxH (I8J32_000150).

Thiamine biosynthesis, archaea, AIR (+ NAD+) => TMP/TPP (module M00896, partly present):
(1) Glycine + NAD+ => ADP-5-ethyl-4-methylthiazole-2-carboxylate. Reaction R12026.
(2) ADP-5-ethyl-4-methylthiazole-2-carboxylate => 2-(2-Carboxy-4-methylthiazol-5-yl)ethyl phosphate. Reaction R10711.
(3) New starting compound: Aminoimidazole ribotide => 4-Amino-2-methyl-5-(phosphooxymethyl)pyrimidine. Aminoimidazole ribotide + S-Adenosyl-L-methionine <=> 4-Amino-2-methyl-5-(phosphooxymethyl)pyrimidine + 5'-Deoxyadenosine + L-Methionine + Formate + CO (R03472, EC 4.1.99.17). Catalysed by phosphomethylpyrimidine synthase: thiC (I8J32_006510).
(4) 4-Amino-2-methyl-5-(phosphooxymethyl)pyrimidine => 4-Amino-5-hydroxymethyl-2-methylpyrimidine diphosphate. ATP + 4-Amino-2-methyl-5-(phosphooxymethyl)pyrimidine <=> ADP + 4-Amino-5-hydroxymethyl-2-methylpyrimidine diphosphate (R04509, EC 2.7.4.7). Catalysed by hydroxymethylpyrimidine/phosphomethylpyrimidine kinase: thiD (I8J32_011105).
(5) 4-Amino-5-hydroxymethyl-2-methylpyrimidine diphosphate + 2-(2-Carboxy-4-methylthiazol-5-yl)ethyl phosphate => Thiamin monophosphate. Reaction R10712.
(6) Thiamin monophosphate => Thiamin diphosphate. ATP + Thiamin monophosphate <=> ADP + Thiamin diphosphate (R00617, EC 2.7.4.16). Catalysed by thiamine-monophosphate kinase: thiL (I8J32_001095).

Further reactions:
GTP => 2,5-Diamino-6-(5-phospho-D-ribosylamino)pyrimidin-4(3H)-one. GTP + 4 H2O <=> Formate + 2,5-Diamino-6-(5-phospho-D-ribosylamino)pyrimidin-4(3H)-one + 2 Orthophosphate (R00425, EC 3.5.4.25). Catalysed by 3,4-dihydroxy 2-butanone 4-phosphate synthase / GTP cyclohydrolase II: ribB (I8J32_001115).
2,5-Diamino-6-(5-phospho-D-ribosylamino)pyrimidin-4(3H)-one => 5-Amino-6-(5'-phosphoribosylamino)uracil. 2,5-Diamino-6-(5-phospho-D-ribosylamino)pyrimidin-4(3H)-one + H2O <=> 5-Amino-6-(5'-phosphoribosylamino)uracil + Ammonia (R03459, EC 3.5.4.26). Catalysed by diaminohydroxyphosphoribosylaminopyrimidine deaminase / 5-amino-6-(5-phosphoribosylamino)uracil reductase: ribD (I8J32_001140).
5-Amino-6-(5'-phosphoribosylamino)uracil => 5-Amino-6-(5'-phospho-D-ribitylamino)uracil. 5-Amino-6-(5'-phospho-D-ribitylamino)uracil + NADP+ <=> 5-Amino-6-(5'-phosphoribosylamino)uracil + NADPH + H+ (R03458, EC 1.1.1.193). Catalysed by diaminohydroxyphosphoribosylaminopyrimidine deaminase / 5-amino-6-(5-phosphoribosylamino)uracil reductase: ribD.
D-Ribulose 5-phosphate => L-3,4-Dihydroxybutan-2-one 4-phosphate. D-Ribulose 5-phosphate <=> L-3,4-Dihydroxybutan-2-one 4-phosphate + Formate (R07281, EC 4.1.99.12). Catalysed by 3,4-dihydroxy 2-butanone 4-phosphate synthase / GTP cyclohydrolase II: ribB.
Demethylmenaquinol => Menaquinol. Demethylmenaquinol + S-Adenosyl-L-methionine <=> Menaquinol + S-Adenosyl-L-homocysteine (R09736, EC 2.1.1.163). Catalysed by demethylmenaquinone methyltransferase / 2-methoxy-6-polyprenyl-1,4-benzoquinol methylase: ubiE.
Coproporphyrin III => Fe-coproporphyrin III. Fe-coproporphyrin III + 2 H+ <=> Coproporphyrin III + Fe2+ (R11329, EC 4.99.1.9). Catalysed by protoporphyrin/coproporphyrin ferrochelatase: hemH.
3-Hydroxy-L-kynurenine => 3-Hydroxyanthranilate. 3-Hydroxy-L-kynurenine + H2O <=> 3-Hydroxyanthranilate + L-Alanine (R02668, EC 3.7.1.3). Catalysed by kynureninase: kynU (I8J32_011855).
Quinolinate => Nicotinate D-ribonucleotide. Nicotinate D-ribonucleotide + Diphosphate + CO2 <=> Quinolinate + 5-Phospho-alpha-D-ribose 1-diphosphate (R03348, EC 2.4.2.19). Catalysed by nicotinate-nucleotide pyrophosphorylase (carboxylating): nadC (I8J32_016935).
Nicotinate D-ribonucleotide => Deamino-NAD+. ATP + Nicotinate D-ribonucleotide <=> Diphosphate + Deamino-NAD+ (R03005, EC 2.7.7.18). Catalysed by nicotinate-nucleotide adenylyltransferase: nadD (I8J32_010460).
6-(Hydroxymethyl)-7,8-dihydropterin => Dihydropteroate. 6-(Hydroxymethyl)-7,8-dihydropterin + 4-Aminobenzoate <=> Dihydropteroate + H2O (R03066, EC 2.5.1.15). Catalysed by dihydropteroate synthase: folP (I8J32_009520).
6-Hydroxymethyl-7,8-dihydropterin diphosphate => Dihydropteroate. 6-Hydroxymethyl-7,8-dihydropterin diphosphate + 4-Aminobenzoate <=> Diphosphate + Dihydropteroate (R03067, EC 2.5.1.15). Catalysed by dihydropteroate synthase: folP.
Dihydropteroate => Dihydrofolate. ATP + Dihydropteroate + L-Glutamate <=> ADP + Orthophosphate + Dihydrofolate (R02237, EC 6.3.2.12, 6.3.2.17). Catalysed by dihydrofolate synthase / folylpolyglutamate synthase: folC (I8J32_008875).
D-Glucose 1-phosphate => UDP-glucose. UTP + D-Glucose 1-phosphate <=> Diphosphate + UDP-glucose (R00289, EC 2.7.7.9). Catalysed by UTP--glucose-1-phosphate uridylyltransferase: galU (I8J32_013470).
3-Methyl-2-oxobutanoic acid => 2-Dehydropantoate. 5,10-Methylenetetrahydrofolate + 3-Methyl-2-oxobutanoic acid + H2O <=> Tetrahydrofolate + 2-Dehydropantoate (R01226, EC 2.1.2.11). Catalysed by 3-methyl-2-oxobutanoate hydroxymethyltransferase: panB (I8J32_011155).
Pantetheine 4'-phosphate => Dephospho-CoA. ATP + Pantetheine 4'-phosphate <=> Diphosphate + Dephospho-CoA (R03035, EC 2.7.7.3). Catalysed by pantetheine-phosphate adenylyltransferase: coaD (I8J32_010230).
L-Glutamine => Carbamoyl phosphate. 2 ATP + L-Glutamine + HCO3- + H2O <=> 2 ADP + Orthophosphate + L-Glutamate + Carbamoyl phosphate (R00575, EC 6.3.5.5). Catalysed by carbamoyl-phosphate synthase small subunit: carA (I8J32_012360).
Orotate + 5-Phospho-alpha-D-ribose 1-diphosphate => Orotidine 5'-phosphate. Orotidine 5'-phosphate + Diphosphate <=> Orotate + 5-Phospho-alpha-D-ribose 1-diphosphate (R01870, EC 2.4.2.10). Catalysed by orotate phosphoribosyltransferase: pyrE (I8J32_003680).
Orotidine 5'-phosphate => UMP. Orotidine 5'-phosphate <=> UMP + CO2 (R00965, EC 4.1.1.23). Catalysed by orotidine-5'-phosphate decarboxylase: pyrF (I8J32_001175).
L-Valine <=> 3-Methyl-2-oxobutanoic acid. L-Valine + 2-Oxoglutarate <=> 3-Methyl-2-oxobutanoic acid + L-Glutamate (R01214, EC 2.6.1.42). Catalysed by branched-chain amino acid aminotransferase: ilvE (I8J32_006465).
GTP => (8S)-3',8-Cyclo-7,8-dihydroguanosine 5'-triphosphate. GTP + S-Adenosyl-L-methionine + Reduced acceptor <=> (8S)-3',8-Cyclo-7,8-dihydroguanosine 5'-triphosphate + 5'-Deoxyadenosine + L-Methionine + Acceptor (R09394, EC 4.1.99.22). Catalysed by GTP 3',8-cyclase: moaA (I8J32_016585).
(8S)-3',8-Cyclo-7,8-dihydroguanosine 5'-triphosphate => Precursor Z. (8S)-3',8-Cyclo-7,8-dihydroguanosine 5'-triphosphate + H2O <=> Precursor Z + Diphosphate (R11372, EC 4.6.1.17). Catalysed by cyclic pyranopterin monophosphate synthase: moaC (I8J32_016580).
Molybdopterin => Adenylated molybdopterin. ATP + Molybdopterin <=> Diphosphate + Adenylated molybdopterin (R09726, EC 2.7.7.75). Catalysed by molybdopterin adenylyltransferase: moaB (I8J32_008320).
8-Amino-7-(carboxyamino)nonanoate => Dethiobiotin. 8-Amino-7-(carboxyamino)nonanoate + ATP <=> Dethiobiotin + ADP + Orthophosphate (R12934, EC 6.3.3.3). Catalysed by dethiobiotin synthetase: bioD.
ADP => ATP. ATP + NDP <=> ADP + Nucleoside triphosphate (R00331, EC 2.7.4.6). Catalysed by nucleoside-diphosphate kinase: ndk (I8J32_013435).
UDP <=> UTP. ATP + UDP <=> ADP + UTP (R00156, EC 2.7.4.6). Catalysed by nucleoside-diphosphate kinase: ndk.
CTP <=> CDP. ATP + CDP <=> ADP + CTP (R00570, EC 2.7.4.6). Catalysed by nucleoside-diphosphate kinase: ndk.
5,10-Methylenetetrahydrofolate <=> 5,10-Methenyltetrahydrofolate. 5,10-Methylenetetrahydrofolate + NADP+ <=> 5,10-Methenyltetrahydrofolate + NADPH (R01220, EC 1.5.1.5). Catalysed by methylenetetrahydrofolate dehydrogenase (NADP+) / methenyltetrahydrofolate cyclohydrolase: folD (I8J32_013365).
5,10-Methenyltetrahydrofolate <=> 10-Formyltetrahydrofolate. 5,10-Methenyltetrahydrofolate + H2O <=> 10-Formyltetrahydrofolate + H+ (R01655, EC 3.5.4.9). Catalysed by methylenetetrahydrofolate dehydrogenase (NADP+) / methenyltetrahydrofolate cyclohydrolase: folD.
gamma-L-Glutamyl-L-cysteine => Glutathione. ATP + gamma-L-Glutamyl-L-cysteine + Glycine <=> ADP + Orthophosphate + Glutathione (R00497, EC 6.3.2.3). Catalysed by glutathione synthase: gshB (I8J32_000575).
4-Amino-4-deoxychorismate => 4-Aminobenzoate. 4-Amino-4-deoxychorismate <=> 4-Aminobenzoate + Pyruvate (R05553, EC 4.1.3.38). Catalysed by 4-amino-4-deoxychorismate lyase: pabC (I8J32_016460).
Phylloquinone => Phylloquinol. Phylloquinone + NADH + H+ <=> Phylloquinol + NAD+ (R03816, EC 1.6.5.2). Catalysed by NAD(P)H dehydrogenase (quinone): wrbA (I8J32_008290).
Heme => Heme O. Heme + H2O + trans,trans-Farnesyl diphosphate <=> Heme O + Diphosphate (R07411, EC 2.5.1.141). Catalysed by heme o synthase: I8J32_003525.
GTP => 7,8-Dihydroneopterin 3'-triphosphate. GTP + H2O <=> 7,8-Dihydroneopterin 3'-triphosphate + Formate (R00424, EC 3.5.4.16). Catalysed by GTP cyclohydrolase IA: folE (I8J32_004300).
7,8-Dihydroneopterin 3'-triphosphate => 6-Pyruvoyltetrahydropterin. 7,8-Dihydroneopterin 3'-triphosphate <=> 6-Pyruvoyltetrahydropterin + Triphosphate (R04286, EC 4.2.3.12). Catalysed by 6-pyruvoyltetrahydropterin/6-carboxytetrahydropterin synthase: queD (I8J32_006100).
Menaquinone => Menaquinol. Menaquinone + H+ + NADH <=> Menaquinol + NAD+ (R02964, EC 1.6.5.2). Catalysed by NAD(P)H dehydrogenase (quinone): wrbA.
Tetrahydrofolate <=> THF-L-glutamate. ATP + Tetrahydrofolate + L-Glutamate <=> ADP + Orthophosphate + THF-L-glutamate (R00942, EC 6.3.2.17). Catalysed by dihydrofolate synthase / folylpolyglutamate synthase: folC.
4-Amino-5-hydroxymethyl-2-methylpyrimidine => 4-Amino-2-methyl-5-(phosphooxymethyl)pyrimidine. ATP + 4-Amino-5-hydroxymethyl-2-methylpyrimidine <=> ADP + 4-Amino-2-methyl-5-(phosphooxymethyl)pyrimidine (R03471, EC 2.7.1.49). Catalysed by hydroxymethylpyrimidine/phosphomethylpyrimidine kinase: thiD.
Enzyme N6-(dihydrolipoyl)lysine <=> Enzyme N6-(lipoyl)lysine. Enzyme N6-(dihydrolipoyl)lysine + NAD+ <=> Enzyme N6-(lipoyl)lysine + NADH + H+ (R07618, EC 1.8.1.4). Catalysed by dihydrolipoyl dehydrogenase: lpdA (I8J32_002565), lpdA (I8J32_011585).
THF-polyglutamate <=> THF-polyglutamate. ATP + THF-polyglutamate(n) + L-Glutamate <=> ADP + Orthophosphate + THF-polyglutamate(n+1) (R04241, EC 6.3.2.17). Catalysed by dihydrofolate synthase / folylpolyglutamate synthase: folC.

Other genes on the map:
folK (I8J32_011150): 2-amino-4-hydroxy-6-hydroxymethyldihydropteridine diphosphokinase [K00950; EC 2.7.6.3]

Modules complete in this genome:
Riboflavin biosynthesis, plants and bacteria, GTP => riboflavin/FMN/FAD (M00125)
Biotin biosynthesis, pimeloyl-ACP/CoA => biotin (M00123)
Lipoic acid biosynthesis, plants and bacteria, octanoyl-ACP => dihydrolipoyl-E2/H (M00881)
